type IV lipoteichoic acid biosynthesis (S. pneumoniae) in Streptococcus gallolyticus subsp. gallolyticus DSM 16831
Subsystem of Generated by homology with MetaCyc database (JunGeng/Microbiota-D3), a genome-scale metabolic model of Streptococcus gallolyticus subsp. gallolyticus DSM 16831. It holds 5 reactions and 7 genes.

1. 1,2-diacylglycerol 3-alpha-glucosyltransferase;alpha-monoglucosyldiacylglycerol synthase (2.4.1.157-RXN), EC 2.4.1.337
   UDP-alpha-D-glucose + 1,2-Diacyl-sn-glycerol -> 1,2-Diacyl-3-O-(alpha-D-glucopyranosyl)-sn-glycerol + H+ + UDP  (system)
   Genes: FOC63_RS00925
   Rhea 17286; KEGG R02689

2. polyisoprenyl-teichoic acid--peptidoglycan teichoic acid transferase (RXN-18049)
   1,2-Diacyl-3-O-(alpha-D-glucopyranosyl)-sn-glycerol + CPD-19330 -> H+ + 3-O-{{[6-O-(choline-phospho)-N-acetyl-alpha-D-galactosaminyl]-(1->3)-[6-O-(choline-phospho)-N-acetyl-beta-D-galactosaminyl]-[6-O-(phosphoribitol)]-beta-D-glucosyl-(1->3)-2-acetamido-4-amino-2,4,6-trideoxy-beta-D-galactosyl}n-(1->3)-alpha-D-glucosyl}-1,2-diacylglycerol- + di-trans,octa-cis-undecaprenyl diphosphate  (system)
   Genes: lytR or WP_012961873.1 or WP_077497286.1

3. GalNAc-GalNAc-Rbo-P-Glc-AATGal-PP-undecaprenol phosphocholine transferase (RXN-18046)
   CDP-choline + GalNAc-GalNAc-(Rib-ol)-P-Glc-AATGal-PP-undecaprenol -> CMP + (Chol-P-GalNAc)-GalNAc-(Rib-ol)-P-Glc-AATGal-PP-undecaprenol + H+  (system)
   Genes: WP_077496730.1

4. D-alanine carrier protein:PG D-alanyltransferase (RXN-18013)
   D-Ala-DltC + L-1-PHOSPHATIDYL-GLYCEROL -> 1-Phosphatidyl-2-O-D-Ala-Glycerol + ACP  (system)
   Genes: dltD

5. D-alanine--[D-alanyl carrier protein] ligase;D-alanine--[D-alanine carrier protein] ligase (RXN-18014), EC 6.2.1.54
   ATP + D-alanine + ACP -> AMP + D-Ala-DltC + diphosphate  (system)
   Genes: WP_077497767.1

Genes: dltD, WP_077497767.1, FOC63_RS00925, lytR, WP_012961873.1, WP_077497286.1, WP_077496730.1